One subsystem of MAGs_co_5657 (ParkinsonLab/ChickenGIT_modeling), a genome-scale metabolic model of an organism or community that the file does not name: 9 reactions and 2 genes.

1. thymidine:phosphate deoxy-alpha-D-ribosyltransferase, EC 2.4.2.2, 2.4.2.4
   Phosphate + Thymidine <=> Thymine + deoxyribose-1-phosphate  (cytosol)
   Genes: MAGs_co_5657_fna2_97388_98683

2. Deoxyguanosine:orthophosphate ribosyltransferase, EC 2.4.2.2, 2.4.2.4
   Phosphate + Deoxyguanosine <=> deoxyribose-1-phosphate + Guanine  (cytosol)
   Genes: MAGs_co_5657_fna2_96657_97361 or MAGs_co_5657_fna2_97388_98683

3. deoxyuridine:orthophosphate 2-deoxy-D-ribosyltransferase, EC 2.4.2.2, 2.4.2.4
   Phosphate + Deoxyuridine <=> Uracil + deoxyribose-1-phosphate  (cytosol)
   Genes: MAGs_co_5657_fna2_96657_97361 or MAGs_co_5657_fna2_97388_98683

4. Uridine:phosphate alpha-D-ribosyltransferase, EC 2.4.2.2, 2.4.2.3
   Phosphate + Uridine <=> Ribose 1-phosphate + Uracil  (cytosol)
   Genes: MAGs_co_5657_fna2_97388_98683

5. Cytidine:orthophosphate alpha-D-ribosyltransferase, EC 2.4.2.3, 2.4.2.2
   Phosphate + Cytidine <=> Ribose 1-phosphate + Cytosine  (cytosol)
   Genes: MAGs_co_5657_fna2_97388_98683

6. Deoxyinosine:orthophosphate ribosyltransferase, EC 2.4.2.2, 2.4.2.4
   Phosphate + Deoxyinosine <=> deoxyribose-1-phosphate + HYXN  (cytosol)
   Genes: MAGs_co_5657_fna2_96657_97361 or MAGs_co_5657_fna2_97388_98683

7. 5-fluorodeoxyuridine:phosphate deoxy-alpha-D-ribosyltransferase, EC 2.4.2.2, 2.4.2.4
   deoxyribose-1-phosphate + 5-FU <=> Phosphate + Floxuridine  (cytosol)
   Genes: MAGs_co_5657_fna2_97388_98683

8. Pyrimidine-nucleoside:orthophosphate alpha-D-ribosyltransferase, EC 2.4.2.3, 2.4.2.2
   Phosphate + N-D-Ribosylpyrimidine => H+ + Ribose 1-phosphate + Pyrimidine  (cytosol)
   Genes: MAGs_co_5657_fna2_97388_98683

9. 5'-deoxy-5-fluorouridine:phosphate deoxy-alpha-D-ribosyltransferase, EC 2.4.2.2, 2.4.2.4
   Phosphate + Doxifluridine <=> 5-FU + 5-Deoxyribose-1-phosphate  (cytosol)
   Genes: MAGs_co_5657_fna2_97388_98683

Genes: MAGs_co_5657_fna2_97388_98683, MAGs_co_5657_fna2_96657_97361

Subsystem: pyrimidine deoxyribonucleosides degradation